Pathway: Biosynthesis of nucleotide sugars - Streptomyces sp. TN58
KEGG pathway sttn01250
Organism: Streptomyces sp. TN58 (Prokaryotes > Bacteria > Actinomycetota > Streptomyces)
Projected from a reference pathway through KEGG orthologs, so not all of it need apply to this organism.
Class: Pathway map

## UDP-MurNAc biosynthesis, Fru-6P => UDP-MurNAc (module M00995, complete in this genome)
Step 1: D-Fructose 6-phosphate => D-Glucosamine 6-phosphate. L-Glutamine + D-Fructose 6-phosphate <=> L-Glutamate + D-Glucosamine 6-phosphate (R00768, EC 2.6.1.16). Catalysed by glutamine---fructose-6-phosphate transaminase (isomerizing): BSL84_11975, BSL84_20150.
Step 2: D-Glucosamine 6-phosphate => alpha-D-Glucosamine 1-phosphate. alpha-D-Glucosamine 1-phosphate <=> D-Glucosamine 6-phosphate (R02060, EC 5.4.2.10). Catalysed by phosphoglucosamine mutase: BSL84_20135.
Step 3: alpha-D-Glucosamine 1-phosphate => N-Acetyl-alpha-D-glucosamine 1-phosphate. Acetyl-CoA + alpha-D-Glucosamine 1-phosphate <=> CoA + N-Acetyl-alpha-D-glucosamine 1-phosphate (R05332, EC 2.3.1.157). Catalysed by bifunctional UDP-N-acetylglucosamine pyrophosphorylase / glucosamine-1-phosphate N-acetyltransferase: BSL84_13450.
Step 4: N-Acetyl-alpha-D-glucosamine 1-phosphate => UDP-N-acetyl-alpha-D-glucosamine. UTP + N-Acetyl-alpha-D-glucosamine 1-phosphate <=> Diphosphate + UDP-N-acetyl-alpha-D-glucosamine (R00416, EC 2.7.7.23). Catalysed by bifunctional UDP-N-acetylglucosamine pyrophosphorylase / glucosamine-1-phosphate N-acetyltransferase: BSL84_13450.
Step 5: UDP-N-acetyl-alpha-D-glucosamine => UDP-N-acetyl-3-(1-carboxyvinyl)-D-glucosamine. Phosphoenolpyruvate + UDP-N-acetyl-alpha-D-glucosamine <=> UDP-N-acetyl-3-(1-carboxyvinyl)-D-glucosamine + Orthophosphate (R00660, EC 2.5.1.7). Catalysed by UDP-N-acetylglucosamine 1-carboxyvinyltransferase: BSL84_12660, BSL84_17045, BSL84_26050.
Step 6: UDP-N-acetyl-3-(1-carboxyvinyl)-D-glucosamine => UDP-N-acetylmuramate. UDP-N-acetylmuramate + NAD+ <=> UDP-N-acetyl-3-(1-carboxyvinyl)-D-glucosamine + NADH + H+ (R03191, EC 1.3.1.98). Catalysed by UDP-N-acetylmuramate dehydrogenase: BSL84_19795. Alternatively: UDP-N-acetylmuramate + NADP+ <=> UDP-N-acetyl-3-(1-carboxyvinyl)-D-glucosamine + NADPH + H+ (R03192, EC 1.3.1.98). Catalysed by UDP-N-acetylmuramate dehydrogenase: BSL84_19795.

## dTDP-L-megosamine biosynthesis (module M00800, complete in this genome)
Step 1: dTDP-4-oxo-6-deoxy-D-glucose => dTDP-3,4-dioxo-2,6-dideoxy-D-glucose. dTDP-4-oxo-6-deoxy-D-glucose <=> dTDP-3,4-dioxo-2,6-dideoxy-D-glucose + H2O (R05518, EC 4.2.1.159). Catalysed by dTDP-4-dehydro-6-deoxy-alpha-D-glucopyranose 2,3-dehydratase: BSL84_24975.
Step 2: dTDP-3,4-dioxo-2,6-dideoxy-D-glucose => dTDP-3-amino-2,3,6-trideoxy-4-keto-D-glucose. dTDP-3,4-dioxo-2,6-dideoxy-D-glucose + L-Glutamate <=> dTDP-3-amino-2,3,6-trideoxy-4-keto-D-glucose + 2-Oxoglutarate (R06631, EC 2.6.1.-). Catalysed by dTDP-3-amino-2,3,6-trideoxy-4-keto-D-glucose/dTDP-3-amino-3,4,6-trideoxy-alpha-D-glucose/dTDP-2,6-dideoxy-D-kanosamine transaminase: BSL84_24970.
Step 3: dTDP-3-amino-2,3,6-trideoxy-4-keto-D-glucose => dTDP-3-N,N-dimethylamino-2,3,6-trideoxy-4-keto-D-glucose. 2 S-Adenosyl-L-methionine + dTDP-3-amino-2,3,6-trideoxy-4-keto-D-glucose <=> 2 S-Adenosyl-L-homocysteine + dTDP-3-N,N-dimethylamino-2,3,6-trideoxy-4-keto-D-glucose (R11045, EC 2.1.1.-). Catalysed by dTDP-3-amino-2,3,6-trideoxy-4-keto-D-glucose/dTDP-3-amino-3,4,6-trideoxy-alpha-D-glucopyranose N,N-dimethyltransferase: BSL84_24965.
Step 4: dTDP-3-N,N-dimethylamino-2,3,6-trideoxy-4-keto-D-glucose <=> dTDP-3-N,N-dimethylamino-4-oxo-2,3,6-trideoxy-L-allose (R11046, EC 5.1.3.-). Catalysed by 5-epimerase: BSL84_24960.
Step 5: dTDP-3-N,N-dimethylamino-4-oxo-2,3,6-trideoxy-L-allose <=> dTDP-L-megosamine (R11047). Catalysed by dTDP-4-keto-6-deoxyhexose 4-ketoreductase: BSL84_24955.

## dTDP-L-Rha biosynthesis, Glc-1P => dTDP-L-Rha (module M00793, complete in this genome)
Step 1: D-Glucose 1-phosphate => dTDP-glucose. dTTP + D-Glucose 1-phosphate <=> Diphosphate + dTDP-glucose (R02328, EC 2.7.7.24). Catalysed by glucose-1-phosphate thymidylyltransferase: BSL84_19905.
Step 2: dTDP-glucose => dTDP-4-oxo-6-deoxy-D-glucose. dTDP-glucose <=> dTDP-4-oxo-6-deoxy-D-glucose + H2O (R06513, EC 4.2.1.46). Catalysed by dTDP-glucose 4,6-dehydratase: BSL84_19910, BSL84_25525.
Step 3: dTDP-4-oxo-6-deoxy-D-glucose <=> dTDP-4-dehydro-beta-L-rhamnose (R06514, EC 5.1.3.13). Catalysed by dTDP-4-dehydrorhamnose 3,5-epimerase: BSL84_19900.
Step 4: dTDP-4-dehydro-beta-L-rhamnose => dTDP-L-rhamnose. dTDP-L-rhamnose + NADP+ <=> dTDP-4-dehydro-beta-L-rhamnose + NADPH + H+ (R02777, EC 1.1.1.133). Catalysed by dTDP-4-dehydrorhamnose reductase: BSL84_19915.

## GDP-Man biosynthesis, Fru-6P => GDP-Man (module M01000, complete in this genome)
Step 1: D-Fructose 6-phosphate <=> D-Mannose 6-phosphate. D-Mannose 6-phosphate <=> D-Fructose 6-phosphate (R00772, EC 5.3.1.8). Catalysed by mannose-6-phosphate isomerase: BSL84_12960.
Step 2: D-Mannose 6-phosphate <=> D-Mannose 1-phosphate (R01818, EC 5.4.2.8). Catalysed by phosphomannomutase: BSL84_12975, BSL84_20825; mannose-1-phosphate guanylyltransferase / phosphomannomutase: BSL84_05520.
Step 3: D-Mannose 1-phosphate => GDP-mannose. GTP + D-Mannose 1-phosphate <=> Diphosphate + GDP-mannose (R00885, EC 2.7.7.13). Catalysed by mannose-1-phosphate guanylyltransferase: BSL84_13070; mannose-1-phosphate guanylyltransferase / phosphomannomutase: BSL84_05520.

## UDP-Gal biosynthesis, Gal => UDP-Gal (module M00554, complete in this genome)
Step 1: alpha-D-Galactose => alpha-D-Galactose 1-phosphate. ATP + alpha-D-Galactose <=> ADP + alpha-D-Galactose 1-phosphate (R01092, EC 2.7.1.6). Catalysed by galactokinase: BSL84_04555, BSL84_28840.
Step 2: alpha-D-Galactose 1-phosphate => UDP-alpha-D-galactose. UDP-glucose + alpha-D-Galactose 1-phosphate <=> D-Glucose 1-phosphate + UDP-alpha-D-galactose (R00955, EC 2.7.7.12). Catalysed by UDPglucose--hexose-1-phosphate uridylyltransferase: BSL84_04550.

## GDP-L-Fuc biosynthesis, GDP-Man => GDP-L-Fuc (module M01016, complete in this genome)
Step 1: GDP-mannose => GDP-4-dehydro-6-deoxy-D-mannose. GDP-mannose <=> GDP-4-dehydro-6-deoxy-D-mannose + H2O (R00888, EC 4.2.1.47). Catalysed by GDPmannose 4,6-dehydratase: BSL84_23280.
Step 2: GDP-4-dehydro-6-deoxy-D-mannose => GDP-L-fucose. GDP-L-fucose + NADP+ <=> GDP-4-dehydro-6-deoxy-D-mannose + NADPH + H+ (R05692, EC 1.1.1.271). Catalysed by GDP-L-fucose synthase: BSL84_23275.

## ADP-LDmanHep biosynthesis, sedoheptulose-7P => ADP-LDmanHep (module M00064, partly present)
Step 1: Sedoheptulose 7-phosphate <=> D-glycero-beta-D-manno-Heptose 7-phosphate (R05645, EC 5.3.1.28). Catalysed by D-sedoheptulose 7-phosphate isomerase: BSL84_25560.
Step 2: D-glycero-beta-D-manno-Heptose 7-phosphate => D-glycero-beta-D-manno-Heptose 1,7-bisphosphate. ATP + D-glycero-beta-D-manno-Heptose 7-phosphate <=> ADP + D-glycero-beta-D-manno-Heptose 1,7-bisphosphate (R05646, EC 2.7.1.167). Catalysed by D-beta-D-heptose 7-phosphate kinase / D-beta-D-heptose 1-phosphate adenosyltransferase: BSL84_25565.
Step 3: D-glycero-beta-D-manno-Heptose 1,7-bisphosphate => D-glycero-beta-D-manno-Heptose 1-phosphate. D-glycero-beta-D-manno-Heptose 1,7-bisphosphate + H2O <=> D-glycero-beta-D-manno-Heptose 1-phosphate + Orthophosphate (R05647, EC 3.1.3.82). Catalysed by D-glycero-D-manno-heptose 1,7-bisphosphate phosphatase: BSL84_25540.
Step 4: D-glycero-beta-D-manno-Heptose 1-phosphate => ADP-D-glycero-beta-D-manno-heptose. ATP + D-glycero-beta-D-manno-Heptose 1-phosphate <=> Diphosphate + ADP-D-glycero-beta-D-manno-heptose (R05644, EC 2.7.7.70). Catalysed by D-beta-D-heptose 7-phosphate kinase / D-beta-D-heptose 1-phosphate adenosyltransferase: BSL84_25565.
Step 5: ADP-D-glycero-beta-D-manno-heptose => ADP-L-glycero-beta-D-manno-heptose. Reaction R05176. No gene is listed for this step.

## UDP-Glc biosynthesis, Glc => UDP-Glc (module M00549, partly present)
Step 1: alpha-D-Glucose => alpha-D-Glucose 6-phosphate. ATP + alpha-D-Glucose <=> ADP + alpha-D-Glucose 6-phosphate (R01786, EC 2.7.1.2). Catalysed by glucokinase: BSL84_09350, BSL84_15065, BSL84_24770, BSL84_27210. Alternatively: Polyphosphate + alpha-D-Glucose <=> Polyphosphate + alpha-D-Glucose 6-phosphate (R02189, EC 2.7.1.63). Catalysed by polyphosphate glucokinase: BSL84_21600.
Step 2: alpha-D-Glucose 6-phosphate => D-Glucose 1-phosphate. Reaction R00959. No gene is listed for this step.
Step 3: D-Glucose 1-phosphate => UDP-glucose. UTP + D-Glucose 1-phosphate <=> Diphosphate + UDP-glucose (R00289, EC 2.7.7.9). Catalysed by UTP--glucose-1-phosphate uridylyltransferase: BSL84_13690.

## dTDP-D-desosamine biosynthesis (module M00797, partly present)
Step 1: dTDP-4-oxo-6-deoxy-D-glucose => dTDP-4-amino-4,6-dideoxy-D-glucose. Reaction R02773. No gene is listed for this step.
Step 2: dTDP-4-amino-4,6-dideoxy-D-glucose => dTDP-3-oxo-4,6-dideoxy-D-glucose. Reaction R08583. No gene is listed for this step.
Step 3: dTDP-3-oxo-4,6-dideoxy-D-glucose => dTDP-3-amino-3,4,6-trideoxy-D-glucose. dTDP-3-oxo-4,6-dideoxy-D-glucose + L-Glutamate <=> dTDP-3-amino-3,4,6-trideoxy-D-glucose + 2-Oxoglutarate (R06426, EC 2.6.1.106). Catalysed by dTDP-3-amino-2,3,6-trideoxy-4-keto-D-glucose/dTDP-3-amino-3,4,6-trideoxy-alpha-D-glucose/dTDP-2,6-dideoxy-D-kanosamine transaminase: BSL84_24970.
Step 4: dTDP-3-amino-3,4,6-trideoxy-D-glucose => dTDP-D-desosamine. dTDP-3-amino-3,4,6-trideoxy-D-glucose + 2 S-Adenosyl-L-methionine <=> dTDP-D-desosamine + 2 S-Adenosyl-L-homocysteine (R06427, EC 2.1.1.234). Catalysed by dTDP-3-amino-2,3,6-trideoxy-4-keto-D-glucose/dTDP-3-amino-3,4,6-trideoxy-alpha-D-glucopyranose N,N-dimethyltransferase: BSL84_24965.

## GDP-DDmanHep biosynthesis, sedoheptulose-7P => GDP-DDmanHep (module M01028, partly present)
Step 1: Sedoheptulose 7-phosphate <=> D-glycero-alpha-D-manno-Heptose 7-phosphate (R09769, EC 5.3.1.28). Catalysed by D-sedoheptulose 7-phosphate isomerase: BSL84_25560.
Step 2: D-glycero-alpha-D-manno-Heptose 7-phosphate => D-glycero-alpha-D-manno-Heptose 1,7-bisphosphate. Reaction R09770. No gene is listed for this step.
Step 3: D-glycero-alpha-D-manno-Heptose 1,7-bisphosphate => D-glycero-alpha-D-manno-Heptose 1-phosphate. D-glycero-alpha-D-manno-Heptose 1,7-bisphosphate + H2O <=> D-glycero-alpha-D-manno-Heptose 1-phosphate + Orthophosphate (R09771, EC 3.1.3.83). Catalysed by D-glycero-D-manno-heptose 1,7-bisphosphate phosphatase: BSL84_25540.
Step 4: D-glycero-alpha-D-manno-Heptose 1-phosphate => GDP-D-glycero-alpha-D-manno-heptose. Reaction R09772. No gene is listed for this step.

## Further reactions
dTDP-3-methyl-4-oxo-2,6-dideoxy-D-glucose <=> dTDP-3-methyl-4-oxo-2,6-dideoxy-L-allose (R08934, EC 5.1.3.-). Catalysed by 5-epimerase: BSL84_24960.
dTDP-4-oxo-2,6-dideoxy-D-allose <=> dTDP-4-oxo-2,6-dideoxy-L-mannose (R06433, EC 5.1.3.-). Catalysed by 5-epimerase: BSL84_24960.
UDP-N-acetyl-alpha-D-glucosamine => UDP-N-acetyl-2-amino-2-deoxy-D-glucuronate. UDP-N-acetyl-alpha-D-glucosamine + 2 NAD+ + H2O <=> UDP-N-acetyl-2-amino-2-deoxy-D-glucuronate + 2 NADH + 2 H+ (R00421, EC 1.1.1.136). Catalysed by UDP-N-acetyl-D-glucosamine dehydrogenase: BSL84_20295, BSL84_26740.
UDP-2-acetamido-3-amino-2,3-dideoxy-alpha-D-glucuronate => UDP-2,3-diacetamido-2,3-dideoxy-alpha-D-glucuronate. Acetyl-CoA + UDP-2-acetamido-3-amino-2,3-dideoxy-alpha-D-glucuronate <=> CoA + UDP-2,3-diacetamido-2,3-dideoxy-alpha-D-glucuronate (R10100, EC 2.3.1.201). Catalysed by UDP-2-acetamido-3-amino-2,3-dideoxy-glucuronate N-acetyltransferase: BSL84_26725.
dTDP-3-oxo-2,6-dideoxy-D-glucose <=> dTDP-2,6-dideoxy-D-kanosamine (R08928). Catalysed by dTDP-3-amino-2,3,6-trideoxy-4-keto-D-glucose/dTDP-3-amino-3,4,6-trideoxy-alpha-D-glucose/dTDP-2,6-dideoxy-D-kanosamine transaminase: BSL84_24970.
1,6-Anhydro-N-acetyl-beta-muramate => N-Acetylmuramic acid 6-phosphate. ATP + 1,6-Anhydro-N-acetyl-beta-muramate + H2O <=> ADP + N-Acetylmuramic acid 6-phosphate (R12755, EC 2.7.1.170). Catalysed by anhydro-N-acetylmuramic acid kinase: BSL84_33040.
UDP-glucose => UDP-glucuronate. UDP-glucose + H2O + 2 NAD+ <=> UDP-glucuronate + 2 NADH + 2 H+ (R00286, EC 1.1.1.22). Catalysed by UDPglucose 6-dehydrogenase: BSL84_13155.
UDP-N-acetyl-alpha-D-glucosamine <=> UDP-N-acetyl-D-mannosamine (R00420, EC 5.1.3.14). Catalysed by UDP-N-acetylglucosamine 2-epimerase (non-hydrolysing): BSL84_26745.
UDP-glucose <=> UDP-alpha-D-galactose (R00291, EC 5.1.3.2). Catalysed by UDP-glucose 4-epimerase: BSL84_11295, BSL84_13510, BSL84_18915.
dTDP-3-amino-2,3,6-trideoxy-C-methyl-D-erythro-hexopyranos-4-ulose <=> dTDP-L-4-oxovancosamine (R06628, EC 5.1.3.-). Catalysed by 5-epimerase: BSL84_24960.
dTDP-3-amino-2,3,6-trideoxy-4-keto-D-glucose <=> dTDP-3-amino-4-oxo-2,3,6-trideoxy-L-allose (R11138). Catalysed by 5-epimerase: BSL84_24960.
dTDP-6-deoxy-beta-L-talose <=> dTDP-L-rhamnose (R10279, EC 5.1.3.25). Catalysed by dTDP-L-rhamnose 4-epimerase: BSL84_04405.
alpha-D-Glucose 6-phosphate <=> D-Fructose 6-phosphate (R13199, EC 5.3.1.9). Catalysed by glucose-6-phosphate isomerase: BSL84_08325.
D-Fructose => D-Fructose 6-phosphate. ATP + D-Fructose <=> ADP + D-Fructose 6-phosphate (R00760, EC 2.7.1.4). Catalysed by fructokinase: BSL84_08400.

## Modules complete in this genome
UDP-Gal biosynthesis, Gal => UDP-Gal (M00554)
dTDP-L-Rha biosynthesis, Glc-1P => dTDP-L-Rha (M00793)
dTDP-L-megosamine biosynthesis (M00800)
UDP-GlcNAc biosynthesis, prokaryotes, Fru-6P => UDP-GlcNAc (M00909)
UDP-MurNAc biosynthesis, Fru-6P => UDP-MurNAc (M00995)
GDP-L-Fuc biosynthesis, GDP-Man => GDP-L-Fuc (M01016)
GDP-Man biosynthesis, Fru-6P => GDP-Man (M01000)
